Fatty Acid Degradation in an organism or community that the file does not name
Subsystem of iEint (maureencarey/paradigm), a genome-scale metabolic model of an organism or community that the file does not name. It holds 12 reactions.
The model file names no subsystems; reactions are grouped by the subsystem or pathway that their identifiers have in BiGG, VMH, KEGG or MetaCyc, so a group may be only a fragment of its pathway.

- ATP + CoA + Tetradecanoate (n-C14:0) => AMP + Diphosphate + Tetradecanoyl-CoA (n-C14:0CoA) in the cytoplasm. Fatty acid  CoA ligase  tetradecanoate, no gene assigned.
- 7 CoA + 7 H2O + Hexadecenoyl-CoA (n-C16:1CoA) + 7 NAD+ + NADPH + 7 O2 => 8 Acetyl-CoA + 7 Hydrogen peroxide + 6 H+ + 7 NADH + NADP+ in the cytoplasm. Fatty acid oxidation, no gene assigned.
- 3 CoA + 3 H2O + 3 NAD+ + 3 O2 + Octanoyl-CoA (n-C8:0CoA) => 4 Acetyl-CoA + 3 Hydrogen peroxide + 3 H+ + 3 NADH in the cytoplasm. Fatty acid oxidation  octanoyl CoA   peroxisomal, no gene assigned.
- 6 CoA + 6 H2O + 6 NAD+ + 5 O2 + Tetradecenoyl-CoA (n-C14:1CoA) => 7 Acetyl-CoA + 5 Hydrogen peroxide + 6 H+ + 6 NADH in the cytoplasm. Fatty acid oxidation, no gene assigned.
- 8 CoA + 8 H2O + 8 NAD+ + 6 O2 + Octadecynoyl CoA n C182CoA => 9 Acetyl-CoA + 6 Hydrogen peroxide + 8 H+ + 8 NADH in the cytoplasm. Fatty acid oxidation, no gene assigned.
- 6 CoA + 6 H2O + 6 NAD+ + NADPH + 6 O2 + Tetradecenoyl-CoA (n-C14:1CoA) => 7 Acetyl-CoA + 6 Hydrogen peroxide + 5 H+ + 6 NADH + NADP+ in the cytoplasm. Fatty acid oxidation, no gene assigned.
- 7 CoA + 7 H2O + Hexadecenoyl-CoA (n-C16:1CoA) + 7 NAD+ + 6 O2 => 8 Acetyl-CoA + 6 Hydrogen peroxide + 7 H+ + 7 NADH in the cytoplasm. Fatty acid oxidation, no gene assigned.
- 8 CoA + 8 H2O + 8 NAD+ + NADPH + 8 O2 + Octadecenoyl-CoA (n-C18:1CoA) => 9 Acetyl-CoA + 8 Hydrogen peroxide + 7 H+ + 8 NADH + NADP+ in the cytoplasm. Fatty acid oxidation, no gene assigned.
- 8 CoA + 8 H2O + 8 NAD+ + 7 O2 + Octadecenoyl-CoA (n-C18:1CoA) => 9 Acetyl-CoA + 7 Hydrogen peroxide + 8 H+ + 8 NADH in the cytoplasm. Fatty acid oxidation, no gene assigned.
- 8 CoA + 8 H2O + 8 NAD+ + 2 NADPH + 8 O2 + Octadecynoyl CoA n C182CoA => 9 Acetyl-CoA + 8 Hydrogen peroxide + 6 H+ + 8 NADH + 2 NADP+ in the cytoplasm. Fatty acid oxidation, no gene assigned.
- 8 CoA + 8 H2O + 8 NAD+ + NADPH + 7 O2 + Octadecynoyl CoA n C182CoA => 9 Acetyl-CoA + 7 Hydrogen peroxide + 7 H+ + 8 NADH + NADP+ in the cytoplasm. Fatty acid oxidation, no gene assigned.
- 3 CoA + 3 H2O + 3 NAD+ + 3 O2 + Tetracosanoyl CoA n C240CoA => 3 Acetyl-CoA + 3 Hydrogen peroxide + 3 H+ + 3 NADH + Stearoyl-CoA (n-C18:0CoA) in the cytoplasm. Fatty acid oxidation  tetradecansoyl CoA   peroxisomal, no gene assigned.